Terpenoid backbone biosynthesis in Pseudomonas putida KT2440
Subsystem of RA2 (SystemsBioinformatics/pub-data), a genome-scale metabolic model of Pseudomonas putida KT2440. It holds 13 reactions and 9 genes.

1. CTP: 2-C-Methyl-D-erythritol 4-phosphate cytidylyltransferase, EC 2.7.7.60
   CTP + 2-C-Methyl-D-erythritol 4-phosphate <=> Diphosphate + 4-(Cytidine 5'-diphospho)-2-C-methyl-D-erythritol  (system)
   Genes: PP_1614 or PP_1618

2. ATP:4-(Cytidine 5'-diphospho)-2-C-methyl-D-erythritol 2-phosphotransferase, EC 2.7.1.148
   ATP + 4-(Cytidine 5'-diphospho)-2-C-methyl-D-erythritol <=> ADP + 2-Phospho-4-(cytidine 5'-diphospho)-2-C-methyl-D-erythritol  (system)
   Genes: PP_0723

3. 2-Phospho-4-(cytidine 5'-diphospho)-2-C-methyl-D-erythritol CMP-lyase (cyclizing), EC 4.6.1.12
   2-Phospho-4-(cytidine 5'-diphospho)-2-C-methyl-D-erythritol <=> CMP + 2-C-Methyl-D-erythritol 2,4-cyclodiphosphate  (system)
   Genes: PP_1618

4. (E)-4-hydroxy-3-methylbut-2-en-1-yl-diphosphate:oxidized ferredoxin oxidoreductase (hydrating), EC 1.17.7.1
   2 Reduced ferredoxin + 2-C-Methyl-D-erythritol 2,4-cyclodiphosphate <=> H2O + 2 Oxidized ferredoxin + 1-Hydroxy-2-methyl-2-butenyl 4-diphosphate  (system)
   Genes: PP_0853

5. isopentenyl-diphosphate:ferredoxin oxidoreductase, EC 1.17.7.4
   2 H+ + 2 Reduced ferredoxin + 1-Hydroxy-2-methyl-2-butenyl 4-diphosphate <=> H2O + Isopentenyl diphosphate + 2 Oxidized ferredoxin  (system)
   Genes: PP_0606

6. Dimethylallyl-diphosphate:isopentenyl-diphosphate dimethylallyltranstransferase, EC 2.5.1.1
   Isopentenyl diphosphate + Dimethylallyl diphosphate <=> Diphosphate + Geranyl diphosphate  (system)
   Genes: PP_0528

7. Geranyl-diphosphate:isopentenyl-diphosphate geranyltrans-transferase, EC 2.5.1.10
   Isopentenyl diphosphate + Geranyl diphosphate <=> Diphosphate + trans,trans-Farnesyl diphosphate  (system)
   Genes: PP_0528

8. trans,trans-Farnesyl-diphosphate:isopentenyl-diphosphate farnesyltranstransferase, EC 2.5.1.29
   Isopentenyl diphosphate + trans,trans-Farnesyl diphosphate <=> Diphosphate + Geranylgeranyl diphosphate  (system)
   Genes: PP_0528

9. (2E,6E)-farnesyl-diphosphate:isopentenyl-diphosphate cistransferase (adding 8 isopentenyl units), EC 2.5.1.31
   8 Isopentenyl diphosphate + trans,trans-Farnesyl diphosphate <=> 8 Diphosphate + di-trans,poly-cis-Undecaprenyl diphosphate  (system)
   Genes: PP_1595

10. (2E,6E)-farnesyl-diphosphate:isopentenyl-diphosphate farnesyltranstransferase (adding 5 isopentenyl units), EC 2.5.1.90
   5 Isopentenyl diphosphate + trans,trans-Farnesyl diphosphate <=> 5 Diphosphate + all-trans-Octaprenyl diphosphate  (system)
   Genes: PP_0687

11. dimethylallyl diphosphate:ferredoxin oxidoreductase, EC 1.17.7.4
   H2O + 2 Oxidized ferredoxin + Dimethylallyl diphosphate <=> 2 H+ + 2 Reduced ferredoxin + 1-Hydroxy-2-methyl-2-butenyl 4-diphosphate  (system)
   Genes: PP_0606

12. (E)-4-hydroxy-3-methylbut-2-en-1-yl-diphosphate:oxidized flavodoxin oxidoreductase, EC 1.17.7.3
   H2O + Oxidized flavodoxin + 1-Hydroxy-2-methyl-2-butenyl 4-diphosphate <=> Reduced flavodoxin + 2-C-Methyl-D-erythritol 2,4-cyclodiphosphate  (system)
   Genes: PP_0853

13. 1-Deoxy-D-xylulose-5-phosphate isomeroreductase, EC 1.1.1.267
   NADP+ + 2-C-Methyl-D-erythritol 4-phosphate <=> NADPH + H+ + 1-Deoxy-D-xylulose 5-phosphate  (system)
   Genes: PP_1597

Genes: PP_0528, PP_1614, PP_1618, PP_0723, PP_1597, PP_0606, PP_1595, PP_0853, PP_0687